Homologous recombination - Bacillus thuringiensis serovar kurstaki HD73
KEGG pathway btt03440
Organism: Bacillus thuringiensis serovar kurstaki HD73 (Prokaryotes > Bacteria > Bacilli > Bacillus)
Genes are placed on KEGG's reference pathway by orthology. The organism may not use every step.
Class: Genetic Information Processing > Replication and repair

[Genes]
HD73_4718: Exonuclease RecJ [K07462; EC 3.1.-.-]
HD73_2436: single-stranded DNA-binding protein [K03111]
HD73_5890: Single-stranded DNA-binding protein [K03111]
HD73_0004: recombination protein F [K03629]
HD73_4603: DNA repair protein recO [K03584]
HD73_0021: recombination protein RecR [K06187]
HD73_4065: recombinase A [K03553]
HD73_0303: hypothetical protein [K03553]
HD73_4882: DNA polymerase I [K02335; EC 2.7.7.7]
HD73_4730: Holliday junction DNA helicase RuvA [K03550]
HD73_4729: Holliday junction ATP-dependent DNA helicase ruvB [K03551; EC 5.6.2.4]
HD73_4140: ATP-dependent DNA helicase recG [K03655; EC 5.6.2.4]
HD73_4704: Helicase, RecD/TraA [K03581; EC 3.1.11.5]
HD73_9006: Helicase [K03581; EC 3.1.11.5]
HD73_4899: DNA polymerase III subunit alpha [K02337; EC 2.7.7.7]
HD73_4101: DNA polymerase III polC-type [K03763; EC 2.7.7.7]
HD73_3313: DNA polymerase III, beta subunit [K02338; EC 2.7.7.7]
HD73_0002: DNA polymerase III, beta subunit [K02338; EC 2.7.7.7]
HD73_0019: DNA polymerase III subunit gamma/tau [K02343; EC 2.7.7.7]
HD73_4628: DNA polymerase III, delta subunit [K02340; EC 2.7.7.7]
HD73_0029: DNA polymerase III, delta prime subunit [K02341; EC 2.7.7.7]
HD73_3886: DNA polymerase III alpha subunit [K02342; EC 2.7.7.7]
HD73_4153: primosomal protein N' [K04066; EC 5.6.2.4]
